# Cardiolipin Biosynthesis CL(18:1(11Z)/16:0/18:1(9Z)/18:0) (SMP0069886, PW070900)

Organism: Mus musculus
Category: Metabolite Pathway / Metabolic
Propagated by homology from SMP0028428

## Summary
Cardiolipin (CL) is an important component of the inner mitochondrial membrane where it constitutes about 20% of the total lipid composition. It is essential for the optimal function of numerous enzymes that are involved in mitochondrial energy metabolism (Wikipedia). Cardiolipin biosynthesis occurs mainly in the mitochondria, but there also exists an alternative synthesis route for CDP-diacylglycerol that takes place in the endoplasmic reticulum. This second route may supplement this pathway. All membrane-localized enzymes are coloured dark green in the image. First, dihydroxyacetone phosphate (or glycerone phosphate) from glycolysis is used by the cytosolic enzyme glycerol-3-phosphate dehydrogenase [NAD(+)] to synthesize sn-glycerol 3-phosphate. Second, the mitochondrial outer membrane enzyme glycerol-3-phosphate acyltransferase esterifies an acyl-group to the sn-1 position of sn-glycerol 3-phosphate to form 1-acyl-sn-glycerol 3-phosphate (lysophosphatidic acid or LPA). Third, the enzyme 1-acyl-sn-glycerol-3-phosphate acyltransferase converts LPA into phosphatidic acid (PA or 1,2-diacyl-sn-glycerol 3-phosphate) by esterifying an acyl-group to the sn-2 position of the glycerol backbone. PA is then transferred to the inner mitochondrial membrane to continue cardiolipin synthesis. Fourth, magnesium-dependent phosphatidate cytidylyltransferase catalyzes the conversion of PA into CDP-diacylglycerol. Fifth, CDP-diacylglycerol--glycerol-3-phosphate 3-phosphatidyltransferase synthesizes phosphatidylglycerophosphate (PGP). Sixth, phosphatidylglycerophosphatase and protein-tyrosine phosphatase dephosphorylates PGP to form phosphatidylglycerol (PG). Last, cardiolipin synthase catalyzes the synthesis of cardiolipin by transferring a phosphatidyl group from a second CDP-diacylglycerol to PG. It requires a divalent metal cation cofactor.

## Reactions and transport
1. NADH + Dihydroxyacetone phosphate + Hydrogen Ion => NAD + Glycerol 3-phosphate; catalysed by Glycerol-3-phosphate dehydrogenase [NAD(+)], cytoplasmic (Gpd1)
2. Glycerol 3-phosphate + cis-Vaccenoyl-CoA => Coenzyme A + LPA(18:1(11Z)/0:0); catalysed by Glycerol-3-phosphate acyltransferase 1, mitochondrial (Gpam)
3. Palmityl-CoA + LPA(18:1(11Z)/0:0) => Coenzyme A + PA(18:1(11Z)/16:0); catalysed by 1-acyl-sn-glycerol-3-phosphate acyltransferase epsilon (Agpat5)
4. Transport: PA(18:1(11Z)/16:0) [Mitochondrial Outer Membrane] => PA(18:1(11Z)/16:0) [Mitochondrial Inner Membrane]
5. Cytidine triphosphate + PA(18:1(11Z)/16:0) => CDP-DG(18:1(11Z)/16:0) + Pyrophosphate; catalysed by Phosphatidate cytidylyltransferase 2 (Cds2); EC 2.7.7.41
6. CDP-DG(18:1(11Z)/16:0) + Glycerol 3-phosphate => Cytidine monophosphate + PGP(18:1(11Z)/16:0); catalysed by CDP-diacylglycerol--glycerol-3-phosphate 3-phosphatidyltransferase, mitochondrial (Pgs1); EC 2.7.8.5
7. Water + PGP(18:1(11Z)/16:0) => PG(18:1(11Z)/16:0) + Phosphate; catalysed by Phosphatidylglycerophosphatase and protein-tyrosine phosphatase 1 (Ptpmt1)
8. PG(18:1(11Z)/16:0) + CDP-DG(18:1(9Z)/18:0) => Cytidine monophosphate + CL(18:1(11Z)/16:0/18:1(9Z)/18:0); catalysed by Cardiolipin synthase (CMP-forming) (Crls1)

## Linked pathways
Glycolysis via Dihydroxyacetone phosphate

## Proteins
Glycerol-3-phosphate acyltransferase 1, mitochondrial (Gpam, Q61586); Phosphatidylglycerophosphatase and protein-tyrosine phosphatase 1 (Ptpmt1, Q66GT5); CDP-diacylglycerol--glycerol-3-phosphate 3-phosphatidyltransferase, mitochondrial (Pgs1, Q8BHF7); Phosphatidate cytidylyltransferase 2 (Cds2, Q99L43); 1-acyl-sn-glycerol-3-phosphate acyltransferase epsilon (Agpat5, Q9D1E8); Cardiolipin synthase (CMP-forming) (Crls1, Q80ZM8); Glycerol-3-phosphate dehydrogenase [NAD(+)], cytoplasmic (Gpd1, P13707)

## Metabolites
CDP-DG(18:1(11Z)/16:0); CDP-DG(18:1(9Z)/18:0); CL(18:1(11Z)/16:0/18:1(9Z)/18:0); Coenzyme A; Cytidine monophosphate; Cytidine triphosphate; Dihydroxyacetone phosphate; Glycerol 3-phosphate; Hydrogen Ion; LPA(18:1(11Z)/0:0); NAD; NADH; PA(18:1(11Z)/16:0); PG(18:1(11Z)/16:0); PGP(18:1(11Z)/16:0); Palmityl-CoA; Phosphate; Pyrophosphate; Water; cis-Vaccenoyl-CoA

## References
PMID 22409430